Reactions with no subsystem in Saccharomyces cerevisiae S288C (part 2 of 10)
Subsystem of The Consensus Genome-Scale Metabolic Model of Yeast (SysBioChalmers/workshops), a genome-scale metabolic model of Saccharomyces cerevisiae S288C. It holds 1869 reactions and 389 genes.

reaction | equation | compartment | EC | gene rule | PMID
r_3355: inositolphosphotransferase (PI (1-18:1, 2-18:1) MIPC-A (C24)) | mannosylinositol phosphorylceramide A (C24) [Golgi] + 1-phosphatidyl-1D-myo-inositol (1-18:1, 2-18:1) [Golgi membrane] => inositol phosphomannosylinositol phosphoceramide A (C24) [Golgi] + diglyceride (1-18:1, 2-18:1) [Golgi membrane] | several | 2.-.-.- | IPT1 | -
r_3796: diglyceride (1-18:1, 2-18:1) transport, ER membrane-Golgi membrane | diglyceride (1-18:1, 2-18:1) [endoplasmic reticulum membrane] <=> diglyceride (1-18:1, 2-18:1) [Golgi membrane] | several | - | - | -
r_1513: mannosylinositol phosphorylceramide A (C24) [Golgi] SLIME rxn | mannosylinositol phosphorylceramide A (C24) [Golgi] => 1.05641 mannosylinositol phosphorylceramide backbone [Golgi] + 0.284483 C18:0 chain [cytoplasm] + 0.368644 C24:0 chain [cytoplasm] | several | - | - | -
r_4054: mannosylinositol phosphorylceramide transport | mannosylinositol phosphorylceramide backbone [Golgi] => mannosylinositol phosphorylceramide backbone [cytoplasm] | several | - | - | -
r_1937: MIPC transport | mannosylinositol phosphorylceramide A (C24) [Golgi] <=> mannosylinositol phosphorylceramide A (C24) [endoplasmic reticulum] | several | - | - | -
r_0748: MIPC synthase | GDP-alpha-D-mannose + inositol-P-ceramide A (C26) => GDP + mannosylinositol phosphorylceramide A (C26) | Golgi | 2.-.-.-, 2.4.-.- | (CSG2 and CSH1) or (CSG2 and SUR1) | -
r_3356: inositolphosphotransferase (PI (1-16:0, 2-16:1) MIPC-A (C26)) | mannosylinositol phosphorylceramide A (C26) [Golgi] + 1-phosphatidyl-1D-myo-inositol (1-16:0, 2-16:1) [Golgi membrane] => inositol phosphomannosylinositol phosphoceramide A (C26) [Golgi] + diglyceride (1-16:0, 2-16:1) [Golgi membrane] | several | 2.-.-.- | IPT1 | -
r_1480: inositol phosphomannosylinositol phosphoceramide A (C26) [Golgi] SLIME rxn | inositol phosphomannosylinositol phosphoceramide A (C26) [Golgi] => 1.32658 inositol phosphomannosylinositol phosphoceramide backbone [Golgi] + 0.284483 C18:0 chain [cytoplasm] + 0.396698 C26:0 chain [cytoplasm] | several | - | - | -
r_1925: M(IP)2C transport | inositol phosphomannosylinositol phosphoceramide A (C26) [Golgi] <=> inositol phosphomannosylinositol phosphoceramide A (C26) [endoplasmic reticulum] | several | - | - | -
r_3357: inositolphosphotransferase (PI (1-16:1, 2-16:1) MIPC-A (C26)) | mannosylinositol phosphorylceramide A (C26) [Golgi] + 1-phosphatidyl-1D-myo-inositol (1-16:1, 2-16:1) [Golgi membrane] => inositol phosphomannosylinositol phosphoceramide A (C26) [Golgi] + diglyceride (1-16:1, 2-16:1) [Golgi membrane] | several | 2.-.-.- | IPT1 | -
r_3358: inositolphosphotransferase (PI (1-18:0, 2-16:1) MIPC-A (C26)) | mannosylinositol phosphorylceramide A (C26) [Golgi] + 1-phosphatidyl-1D-myo-inositol (1-18:0, 2-16:1) [Golgi membrane] => inositol phosphomannosylinositol phosphoceramide A (C26) [Golgi] + diglyceride (1-18:0, 2-16:1) [Golgi membrane] | several | 2.-.-.- | IPT1 | -
r_3359: inositolphosphotransferase (PI (1-18:1, 2-16:1) MIPC-A (C26)) | mannosylinositol phosphorylceramide A (C26) [Golgi] + 1-phosphatidyl-1D-myo-inositol (1-18:1, 2-16:1) [Golgi membrane] => inositol phosphomannosylinositol phosphoceramide A (C26) [Golgi] + diglyceride (1-18:1, 2-16:1) [Golgi membrane] | several | 2.-.-.- | IPT1 | -
r_3360: inositolphosphotransferase (PI (1-16:0, 2-18:1) MIPC-A (C26)) | mannosylinositol phosphorylceramide A (C26) [Golgi] + 1-phosphatidyl-1D-myo-inositol (1-16:0, 2-18:1) [Golgi membrane] => inositol phosphomannosylinositol phosphoceramide A (C26) [Golgi] + diglyceride (1-16:0, 2-18:1) [Golgi membrane] | several | 2.-.-.- | IPT1 | -
r_3361: inositolphosphotransferase (PI (1-16:1, 2-18:1) MIPC-A (C26)) | mannosylinositol phosphorylceramide A (C26) [Golgi] + 1-phosphatidyl-1D-myo-inositol (1-16:1, 2-18:1) [Golgi membrane] => inositol phosphomannosylinositol phosphoceramide A (C26) [Golgi] + diglyceride (1-16:1, 2-18:1) [Golgi membrane] | several | 2.-.-.- | IPT1 | -
r_3362: inositolphosphotransferase (PI (1-18:0, 2-18:1) MIPC-A (C26)) | mannosylinositol phosphorylceramide A (C26) [Golgi] + 1-phosphatidyl-1D-myo-inositol (1-18:0, 2-18:1) [Golgi membrane] => inositol phosphomannosylinositol phosphoceramide A (C26) [Golgi] + diglyceride (1-18:0, 2-18:1) [Golgi membrane] | several | 2.-.-.- | IPT1 | -
r_3363: inositolphosphotransferase (PI (1-18:1, 2-18:1) MIPC-A (C26)) | mannosylinositol phosphorylceramide A (C26) [Golgi] + 1-phosphatidyl-1D-myo-inositol (1-18:1, 2-18:1) [Golgi membrane] => inositol phosphomannosylinositol phosphoceramide A (C26) [Golgi] + diglyceride (1-18:1, 2-18:1) [Golgi membrane] | several | 2.-.-.- | IPT1 | -
r_1514: mannosylinositol phosphorylceramide A (C26) [Golgi] SLIME rxn | mannosylinositol phosphorylceramide A (C26) [Golgi] => 1.08446 mannosylinositol phosphorylceramide backbone [Golgi] + 0.284483 C18:0 chain [cytoplasm] + 0.396698 C26:0 chain [cytoplasm] | several | - | - | -
r_1942: MIPC transport | mannosylinositol phosphorylceramide A (C26) [Golgi] <=> mannosylinositol phosphorylceramide A (C26) [endoplasmic reticulum] | several | - | - | -
r_0749: MIPC synthase | GDP-alpha-D-mannose + inositol-P-ceramide B' (C24) => GDP + mannosylinositol phosphorylceramide B' (C24) | Golgi | 2.-.-.-, 2.4.-.- | (CSG2 and CSH1) or (CSG2 and SUR1) | -
r_3364: inositolphosphotransferase (PI (1-16:0, 2-16:1) MIPC-B' (C24)) | mannosylinositol phosphorylceramide B' (C24) [Golgi] + 1-phosphatidyl-1D-myo-inositol (1-16:0, 2-16:1) [Golgi membrane] => inositol phosphomannosylinositol phosphoceramide B' (C24) [Golgi] + diglyceride (1-16:0, 2-16:1) [Golgi membrane] | several | 2.-.-.- | IPT1 | -
r_1481: inositol phosphomannosylinositol phosphoceramide B' (C24) [Golgi] SLIME rxn | inositol phosphomannosylinositol phosphoceramide B' (C24) [Golgi] => 1.31453 inositol phosphomannosylinositol phosphoceramide backbone [Golgi] + 0.284483 C18:0 chain [cytoplasm] + 0.368644 C24:0 chain [cytoplasm] | several | - | - | -
r_1922: M(IP)2C transport | inositol phosphomannosylinositol phosphoceramide B' (C24) [Golgi] <=> inositol phosphomannosylinositol phosphoceramide B' (C24) [endoplasmic reticulum] | several | - | - | -
r_3365: inositolphosphotransferase (PI (1-16:1, 2-16:1) MIPC-B' (C24)) | mannosylinositol phosphorylceramide B' (C24) [Golgi] + 1-phosphatidyl-1D-myo-inositol (1-16:1, 2-16:1) [Golgi membrane] => inositol phosphomannosylinositol phosphoceramide B' (C24) [Golgi] + diglyceride (1-16:1, 2-16:1) [Golgi membrane] | several | 2.-.-.- | IPT1 | -
r_3366: inositolphosphotransferase (PI (1-18:0, 2-16:1) MIPC-B' (C24)) | mannosylinositol phosphorylceramide B' (C24) [Golgi] + 1-phosphatidyl-1D-myo-inositol (1-18:0, 2-16:1) [Golgi membrane] => inositol phosphomannosylinositol phosphoceramide B' (C24) [Golgi] + diglyceride (1-18:0, 2-16:1) [Golgi membrane] | several | 2.-.-.- | IPT1 | -
r_3367: inositolphosphotransferase (PI (1-18:1, 2-16:1) MIPC-B' (C24)) | mannosylinositol phosphorylceramide B' (C24) [Golgi] + 1-phosphatidyl-1D-myo-inositol (1-18:1, 2-16:1) [Golgi membrane] => inositol phosphomannosylinositol phosphoceramide B' (C24) [Golgi] + diglyceride (1-18:1, 2-16:1) [Golgi membrane] | several | 2.-.-.- | IPT1 | -
r_3368: inositolphosphotransferase (PI (1-16:0, 2-18:1) MIPC-B' (C24)) | mannosylinositol phosphorylceramide B' (C24) [Golgi] + 1-phosphatidyl-1D-myo-inositol (1-16:0, 2-18:1) [Golgi membrane] => inositol phosphomannosylinositol phosphoceramide B' (C24) [Golgi] + diglyceride (1-16:0, 2-18:1) [Golgi membrane] | several | 2.-.-.- | IPT1 | -
r_3369: inositolphosphotransferase (PI (1-16:1, 2-18:1) MIPC-B' (C24)) | mannosylinositol phosphorylceramide B' (C24) [Golgi] + 1-phosphatidyl-1D-myo-inositol (1-16:1, 2-18:1) [Golgi membrane] => inositol phosphomannosylinositol phosphoceramide B' (C24) [Golgi] + diglyceride (1-16:1, 2-18:1) [Golgi membrane] | several | 2.-.-.- | IPT1 | -
r_3370: inositolphosphotransferase (PI (1-18:0, 2-18:1) MIPC-B' (C24)) | mannosylinositol phosphorylceramide B' (C24) [Golgi] + 1-phosphatidyl-1D-myo-inositol (1-18:0, 2-18:1) [Golgi membrane] => inositol phosphomannosylinositol phosphoceramide B' (C24) [Golgi] + diglyceride (1-18:0, 2-18:1) [Golgi membrane] | several | 2.-.-.- | IPT1 | -
r_3371: inositolphosphotransferase (PI (1-18:1, 2-18:1) MIPC-B' (C24)) | mannosylinositol phosphorylceramide B' (C24) [Golgi] + 1-phosphatidyl-1D-myo-inositol (1-18:1, 2-18:1) [Golgi membrane] => inositol phosphomannosylinositol phosphoceramide B' (C24) [Golgi] + diglyceride (1-18:1, 2-18:1) [Golgi membrane] | several | 2.-.-.- | IPT1 | -
r_1509: mannosylinositol phosphorylceramide B' (C24) [Golgi] SLIME rxn | mannosylinositol phosphorylceramide B' (C24) [Golgi] => 1.07241 mannosylinositol phosphorylceramide backbone [Golgi] + 0.284483 C18:0 chain [cytoplasm] + 0.368644 C24:0 chain [cytoplasm] | several | - | - | -
r_1939: MIPC transport | mannosylinositol phosphorylceramide B' (C24) [Golgi] <=> mannosylinositol phosphorylceramide B' (C24) [endoplasmic reticulum] | several | - | - | -
r_0750: MIPC synthase | GDP-alpha-D-mannose + inositol-P-ceramide B' (C26) => GDP + mannosylinositol phosphorylceramide B' (C26) | Golgi | 2.-.-.-, 2.4.-.- | (CSG2 and CSH1) or (CSG2 and SUR1) | -
r_3372: inositolphosphotransferase (PI (1-16:0, 2-16:1) MIPC-B' (C26)) | mannosylinositol phosphorylceramide B' (C26) [Golgi] + 1-phosphatidyl-1D-myo-inositol (1-16:0, 2-16:1) [Golgi membrane] => inositol phosphomannosylinositol phosphoceramide B' (C26) [Golgi] + diglyceride (1-16:0, 2-16:1) [Golgi membrane] | several | 2.-.-.- | IPT1 | -
r_1482: inositol phosphomannosylinositol phosphoceramide B' (C26) [Golgi] SLIME rxn | inositol phosphomannosylinositol phosphoceramide B' (C26) [Golgi] => 1.34258 inositol phosphomannosylinositol phosphoceramide backbone [Golgi] + 0.284483 C18:0 chain [cytoplasm] + 0.396698 C26:0 chain [cytoplasm] | several | - | - | -
r_1927: M(IP)2C transport | inositol phosphomannosylinositol phosphoceramide B' (C26) [Golgi] <=> inositol phosphomannosylinositol phosphoceramide B' (C26) [endoplasmic reticulum] | several | - | - | -
r_3373: inositolphosphotransferase (PI (1-16:1, 2-16:1) MIPC-B' (C26)) | mannosylinositol phosphorylceramide B' (C26) [Golgi] + 1-phosphatidyl-1D-myo-inositol (1-16:1, 2-16:1) [Golgi membrane] => inositol phosphomannosylinositol phosphoceramide B' (C26) [Golgi] + diglyceride (1-16:1, 2-16:1) [Golgi membrane] | several | 2.-.-.- | IPT1 | -
r_3374: inositolphosphotransferase (PI (1-18:0, 2-16:1) MIPC-B' (C26)) | mannosylinositol phosphorylceramide B' (C26) [Golgi] + 1-phosphatidyl-1D-myo-inositol (1-18:0, 2-16:1) [Golgi membrane] => inositol phosphomannosylinositol phosphoceramide B' (C26) [Golgi] + diglyceride (1-18:0, 2-16:1) [Golgi membrane] | several | 2.-.-.- | IPT1 | -
r_3375: inositolphosphotransferase (PI (1-18:1, 2-16:1) MIPC-B' (C26)) | mannosylinositol phosphorylceramide B' (C26) [Golgi] + 1-phosphatidyl-1D-myo-inositol (1-18:1, 2-16:1) [Golgi membrane] => inositol phosphomannosylinositol phosphoceramide B' (C26) [Golgi] + diglyceride (1-18:1, 2-16:1) [Golgi membrane] | several | 2.-.-.- | IPT1 | -
r_3376: inositolphosphotransferase (PI (1-16:0, 2-18:1) MIPC-B' (C26)) | mannosylinositol phosphorylceramide B' (C26) [Golgi] + 1-phosphatidyl-1D-myo-inositol (1-16:0, 2-18:1) [Golgi membrane] => inositol phosphomannosylinositol phosphoceramide B' (C26) [Golgi] + diglyceride (1-16:0, 2-18:1) [Golgi membrane] | several | 2.-.-.- | IPT1 | -
r_3377: inositolphosphotransferase (PI (1-16:1, 2-18:1) MIPC-B' (C26)) | mannosylinositol phosphorylceramide B' (C26) [Golgi] + 1-phosphatidyl-1D-myo-inositol (1-16:1, 2-18:1) [Golgi membrane] => inositol phosphomannosylinositol phosphoceramide B' (C26) [Golgi] + diglyceride (1-16:1, 2-18:1) [Golgi membrane] | several | 2.-.-.- | IPT1 | -
r_3378: inositolphosphotransferase (PI (1-18:0, 2-18:1) MIPC-B' (C26)) | mannosylinositol phosphorylceramide B' (C26) [Golgi] + 1-phosphatidyl-1D-myo-inositol (1-18:0, 2-18:1) [Golgi membrane] => inositol phosphomannosylinositol phosphoceramide B' (C26) [Golgi] + diglyceride (1-18:0, 2-18:1) [Golgi membrane] | several | 2.-.-.- | IPT1 | -
r_3379: inositolphosphotransferase (PI (1-18:1, 2-18:1) MIPC-B' (C26)) | mannosylinositol phosphorylceramide B' (C26) [Golgi] + 1-phosphatidyl-1D-myo-inositol (1-18:1, 2-18:1) [Golgi membrane] => inositol phosphomannosylinositol phosphoceramide B' (C26) [Golgi] + diglyceride (1-18:1, 2-18:1) [Golgi membrane] | several | 2.-.-.- | IPT1 | -
r_1510: mannosylinositol phosphorylceramide B' (C26) [Golgi] SLIME rxn | mannosylinositol phosphorylceramide B' (C26) [Golgi] => 1.10046 mannosylinositol phosphorylceramide backbone [Golgi] + 0.284483 C18:0 chain [cytoplasm] + 0.396698 C26:0 chain [cytoplasm] | several | - | - | -
r_1944: MIPC transport | mannosylinositol phosphorylceramide B' (C26) [Golgi] <=> mannosylinositol phosphorylceramide B' (C26) [endoplasmic reticulum] | several | - | - | -
r_0751: MIPC synthase | GDP-alpha-D-mannose + inositol-P-ceramide B (C24) => GDP + mannosylinositol phosphorylceramide B (C24) | Golgi | 2.-.-.-, 2.4.-.- | (CSG2 and CSH1) or (CSG2 and SUR1) | -
r_3380: inositolphosphotransferase (PI (1-16:0, 2-16:1) MIPC-B (C24)) | mannosylinositol phosphorylceramide B (C24) [Golgi] + 1-phosphatidyl-1D-myo-inositol (1-16:0, 2-16:1) [Golgi membrane] => inositol phosphomannosylinositol phosphoceramide B (C24) [Golgi] + diglyceride (1-16:0, 2-16:1) [Golgi membrane] | several | 2.-.-.- | IPT1 | -
r_1483: inositol phosphomannosylinositol phosphoceramide B (C24) [Golgi] SLIME rxn | inositol phosphomannosylinositol phosphoceramide B (C24) [Golgi] => 1.31453 inositol phosphomannosylinositol phosphoceramide backbone [Golgi] + 0.284483 C18:0 chain [cytoplasm] + 0.368644 C24:0 chain [cytoplasm] | several | - | - | -
r_1921: M(IP)2C transport | inositol phosphomannosylinositol phosphoceramide B (C24) [Golgi] <=> inositol phosphomannosylinositol phosphoceramide B (C24) [endoplasmic reticulum] | several | - | - | -
r_3381: inositolphosphotransferase (PI (1-16:1, 2-16:1) MIPC-B (C24)) | mannosylinositol phosphorylceramide B (C24) [Golgi] + 1-phosphatidyl-1D-myo-inositol (1-16:1, 2-16:1) [Golgi membrane] => inositol phosphomannosylinositol phosphoceramide B (C24) [Golgi] + diglyceride (1-16:1, 2-16:1) [Golgi membrane] | several | 2.-.-.- | IPT1 | -
r_3382: inositolphosphotransferase (PI (1-18:0, 2-16:1) MIPC-B (C24)) | mannosylinositol phosphorylceramide B (C24) [Golgi] + 1-phosphatidyl-1D-myo-inositol (1-18:0, 2-16:1) [Golgi membrane] => inositol phosphomannosylinositol phosphoceramide B (C24) [Golgi] + diglyceride (1-18:0, 2-16:1) [Golgi membrane] | several | 2.-.-.- | IPT1 | -
r_3383: inositolphosphotransferase (PI (1-18:1, 2-16:1) MIPC-B (C24)) | mannosylinositol phosphorylceramide B (C24) [Golgi] + 1-phosphatidyl-1D-myo-inositol (1-18:1, 2-16:1) [Golgi membrane] => inositol phosphomannosylinositol phosphoceramide B (C24) [Golgi] + diglyceride (1-18:1, 2-16:1) [Golgi membrane] | several | 2.-.-.- | IPT1 | -
r_3384: inositolphosphotransferase (PI (1-16:0, 2-18:1) MIPC-B (C24)) | mannosylinositol phosphorylceramide B (C24) [Golgi] + 1-phosphatidyl-1D-myo-inositol (1-16:0, 2-18:1) [Golgi membrane] => inositol phosphomannosylinositol phosphoceramide B (C24) [Golgi] + diglyceride (1-16:0, 2-18:1) [Golgi membrane] | several | 2.-.-.- | IPT1 | -
r_3385: inositolphosphotransferase (PI (1-16:1, 2-18:1) MIPC-B (C24)) | mannosylinositol phosphorylceramide B (C24) [Golgi] + 1-phosphatidyl-1D-myo-inositol (1-16:1, 2-18:1) [Golgi membrane] => inositol phosphomannosylinositol phosphoceramide B (C24) [Golgi] + diglyceride (1-16:1, 2-18:1) [Golgi membrane] | several | 2.-.-.- | IPT1 | -
r_3386: inositolphosphotransferase (PI (1-18:0, 2-18:1) MIPC-B (C24)) | mannosylinositol phosphorylceramide B (C24) [Golgi] + 1-phosphatidyl-1D-myo-inositol (1-18:0, 2-18:1) [Golgi membrane] => inositol phosphomannosylinositol phosphoceramide B (C24) [Golgi] + diglyceride (1-18:0, 2-18:1) [Golgi membrane] | several | 2.-.-.- | IPT1 | -
r_3387: inositolphosphotransferase (PI (1-18:1, 2-18:1) MIPC-B (C24)) | mannosylinositol phosphorylceramide B (C24) [Golgi] + 1-phosphatidyl-1D-myo-inositol (1-18:1, 2-18:1) [Golgi membrane] => inositol phosphomannosylinositol phosphoceramide B (C24) [Golgi] + diglyceride (1-18:1, 2-18:1) [Golgi membrane] | several | 2.-.-.- | IPT1 | -
r_1515: mannosylinositol phosphorylceramide B (C24) [Golgi] SLIME rxn | mannosylinositol phosphorylceramide B (C24) [Golgi] => 1.07241 mannosylinositol phosphorylceramide backbone [Golgi] + 0.284483 C18:0 chain [cytoplasm] + 0.368644 C24:0 chain [cytoplasm] | several | - | - | -
r_1938: MIPC transport | mannosylinositol phosphorylceramide B (C24) [Golgi] <=> mannosylinositol phosphorylceramide B (C24) [endoplasmic reticulum] | several | - | - | -
r_0752: MIPC synthase | GDP-alpha-D-mannose + inositol-P-ceramide B (C26) => GDP + mannosylinositol phosphorylceramide B (C26) | Golgi | 2.-.-.-, 2.4.-.- | (CSG2 and CSH1) or (CSG2 and SUR1) | -
r_3388: inositolphosphotransferase (PI (1-16:0, 2-16:1) MIPC-B (C26)) | mannosylinositol phosphorylceramide B (C26) [Golgi] + 1-phosphatidyl-1D-myo-inositol (1-16:0, 2-16:1) [Golgi membrane] => inositol phosphomannosylinositol phosphoceramide B (C26) [Golgi] + diglyceride (1-16:0, 2-16:1) [Golgi membrane] | several | 2.-.-.- | IPT1 | -
r_1484: inositol phosphomannosylinositol phosphoceramide B (C26) [Golgi] SLIME rxn | inositol phosphomannosylinositol phosphoceramide B (C26) [Golgi] => 1.34258 inositol phosphomannosylinositol phosphoceramide backbone [Golgi] + 0.284483 C18:0 chain [cytoplasm] + 0.396698 C26:0 chain [cytoplasm] | several | - | - | -
r_1926: M(IP)2C transport | inositol phosphomannosylinositol phosphoceramide B (C26) [Golgi] <=> inositol phosphomannosylinositol phosphoceramide B (C26) [endoplasmic reticulum] | several | - | - | -
r_3389: inositolphosphotransferase (PI (1-16:1, 2-16:1) MIPC-B (C26)) | mannosylinositol phosphorylceramide B (C26) [Golgi] + 1-phosphatidyl-1D-myo-inositol (1-16:1, 2-16:1) [Golgi membrane] => inositol phosphomannosylinositol phosphoceramide B (C26) [Golgi] + diglyceride (1-16:1, 2-16:1) [Golgi membrane] | several | 2.-.-.- | IPT1 | -
r_3390: inositolphosphotransferase (PI (1-18:0, 2-16:1) MIPC-B (C26)) | mannosylinositol phosphorylceramide B (C26) [Golgi] + 1-phosphatidyl-1D-myo-inositol (1-18:0, 2-16:1) [Golgi membrane] => inositol phosphomannosylinositol phosphoceramide B (C26) [Golgi] + diglyceride (1-18:0, 2-16:1) [Golgi membrane] | several | 2.-.-.- | IPT1 | -
r_3391: inositolphosphotransferase (PI (1-18:1, 2-16:1) MIPC-B (C26)) | mannosylinositol phosphorylceramide B (C26) [Golgi] + 1-phosphatidyl-1D-myo-inositol (1-18:1, 2-16:1) [Golgi membrane] => inositol phosphomannosylinositol phosphoceramide B (C26) [Golgi] + diglyceride (1-18:1, 2-16:1) [Golgi membrane] | several | 2.-.-.- | IPT1 | -
r_3392: inositolphosphotransferase (PI (1-16:0, 2-18:1) MIPC-B (C26)) | mannosylinositol phosphorylceramide B (C26) [Golgi] + 1-phosphatidyl-1D-myo-inositol (1-16:0, 2-18:1) [Golgi membrane] => inositol phosphomannosylinositol phosphoceramide B (C26) [Golgi] + diglyceride (1-16:0, 2-18:1) [Golgi membrane] | several | 2.-.-.- | IPT1 | -
r_3393: inositolphosphotransferase (PI (1-16:1, 2-18:1) MIPC-B (C26)) | mannosylinositol phosphorylceramide B (C26) [Golgi] + 1-phosphatidyl-1D-myo-inositol (1-16:1, 2-18:1) [Golgi membrane] => inositol phosphomannosylinositol phosphoceramide B (C26) [Golgi] + diglyceride (1-16:1, 2-18:1) [Golgi membrane] | several | 2.-.-.- | IPT1 | -
r_3394: inositolphosphotransferase (PI (1-18:0, 2-18:1) MIPC-B (C26)) | mannosylinositol phosphorylceramide B (C26) [Golgi] + 1-phosphatidyl-1D-myo-inositol (1-18:0, 2-18:1) [Golgi membrane] => inositol phosphomannosylinositol phosphoceramide B (C26) [Golgi] + diglyceride (1-18:0, 2-18:1) [Golgi membrane] | several | 2.-.-.- | IPT1 | -
r_3395: inositolphosphotransferase (PI (1-18:1, 2-18:1) MIPC-B (C26)) | mannosylinositol phosphorylceramide B (C26) [Golgi] + 1-phosphatidyl-1D-myo-inositol (1-18:1, 2-18:1) [Golgi membrane] => inositol phosphomannosylinositol phosphoceramide B (C26) [Golgi] + diglyceride (1-18:1, 2-18:1) [Golgi membrane] | several | 2.-.-.- | IPT1 | -
r_1516: mannosylinositol phosphorylceramide B (C26) [Golgi] SLIME rxn | mannosylinositol phosphorylceramide B (C26) [Golgi] => 1.10046 mannosylinositol phosphorylceramide backbone [Golgi] + 0.284483 C18:0 chain [cytoplasm] + 0.396698 C26:0 chain [cytoplasm] | several | - | - | -
r_1943: MIPC transport | mannosylinositol phosphorylceramide B (C26) [Golgi] <=> mannosylinositol phosphorylceramide B (C26) [endoplasmic reticulum] | several | - | - | -
r_0753: MIPC synthase | GDP-alpha-D-mannose + inositol-P-ceramide C (C24) => GDP + mannosylinositol phosphorylceramide C (C24) | Golgi | 2.-.-.-, 2.4.-.- | (CSG2 and CSH1) or (CSG2 and SUR1) | -
r_3396: inositolphosphotransferase (PI (1-16:0, 2-16:1) MIPC-C (C24)) | mannosylinositol phosphorylceramide C (C24) [Golgi] + 1-phosphatidyl-1D-myo-inositol (1-16:0, 2-16:1) [Golgi membrane] => inositol phosphomannosylinositol phosphoceramide C (C24) [Golgi] + diglyceride (1-16:0, 2-16:1) [Golgi membrane] | several | 2.-.-.- | IPT1 | -
r_1485: inositol phosphomannosylinositol phosphoceramide C (C24) [Golgi] SLIME rxn | inositol phosphomannosylinositol phosphoceramide C (C24) [Golgi] => 1.33053 inositol phosphomannosylinositol phosphoceramide backbone [Golgi] + 0.284483 C18:0 chain [cytoplasm] + 0.368644 C24:0 chain [cytoplasm] | several | - | - | -
r_1923: M(IP)2C transport | inositol phosphomannosylinositol phosphoceramide C (C24) [Golgi] <=> inositol phosphomannosylinositol phosphoceramide C (C24) [endoplasmic reticulum] | several | - | - | -
r_3397: inositolphosphotransferase (PI (1-16:1, 2-16:1) MIPC-C (C24)) | mannosylinositol phosphorylceramide C (C24) [Golgi] + 1-phosphatidyl-1D-myo-inositol (1-16:1, 2-16:1) [Golgi membrane] => inositol phosphomannosylinositol phosphoceramide C (C24) [Golgi] + diglyceride (1-16:1, 2-16:1) [Golgi membrane] | several | 2.-.-.- | IPT1 | -
r_3398: inositolphosphotransferase (PI (1-18:0, 2-16:1) MIPC-C (C24)) | mannosylinositol phosphorylceramide C (C24) [Golgi] + 1-phosphatidyl-1D-myo-inositol (1-18:0, 2-16:1) [Golgi membrane] => inositol phosphomannosylinositol phosphoceramide C (C24) [Golgi] + diglyceride (1-18:0, 2-16:1) [Golgi membrane] | several | 2.-.-.- | IPT1 | -
r_3399: inositolphosphotransferase (PI (1-18:1, 2-16:1) MIPC-C (C24)) | mannosylinositol phosphorylceramide C (C24) [Golgi] + 1-phosphatidyl-1D-myo-inositol (1-18:1, 2-16:1) [Golgi membrane] => inositol phosphomannosylinositol phosphoceramide C (C24) [Golgi] + diglyceride (1-18:1, 2-16:1) [Golgi membrane] | several | 2.-.-.- | IPT1 | -
r_3400: inositolphosphotransferase (PI (1-16:0, 2-18:1) MIPC-C (C24)) | mannosylinositol phosphorylceramide C (C24) [Golgi] + 1-phosphatidyl-1D-myo-inositol (1-16:0, 2-18:1) [Golgi membrane] => inositol phosphomannosylinositol phosphoceramide C (C24) [Golgi] + diglyceride (1-16:0, 2-18:1) [Golgi membrane] | several | 2.-.-.- | IPT1 | -
r_3401: inositolphosphotransferase (PI (1-16:1, 2-18:1) MIPC-C (C24)) | mannosylinositol phosphorylceramide C (C24) [Golgi] + 1-phosphatidyl-1D-myo-inositol (1-16:1, 2-18:1) [Golgi membrane] => inositol phosphomannosylinositol phosphoceramide C (C24) [Golgi] + diglyceride (1-16:1, 2-18:1) [Golgi membrane] | several | 2.-.-.- | IPT1 | -
r_3402: inositolphosphotransferase (PI (1-18:0, 2-18:1) MIPC-C (C24)) | mannosylinositol phosphorylceramide C (C24) [Golgi] + 1-phosphatidyl-1D-myo-inositol (1-18:0, 2-18:1) [Golgi membrane] => inositol phosphomannosylinositol phosphoceramide C (C24) [Golgi] + diglyceride (1-18:0, 2-18:1) [Golgi membrane] | several | 2.-.-.- | IPT1 | -
r_3403: inositolphosphotransferase (PI (1-18:1, 2-18:1) MIPC-C (C24)) | mannosylinositol phosphorylceramide C (C24) [Golgi] + 1-phosphatidyl-1D-myo-inositol (1-18:1, 2-18:1) [Golgi membrane] => inositol phosphomannosylinositol phosphoceramide C (C24) [Golgi] + diglyceride (1-18:1, 2-18:1) [Golgi membrane] | several | 2.-.-.- | IPT1 | -
r_1511: mannosylinositol phosphorylceramide C (C24) [Golgi] SLIME rxn | mannosylinositol phosphorylceramide C (C24) [Golgi] => 1.08841 mannosylinositol phosphorylceramide backbone [Golgi] + 0.284483 C18:0 chain [cytoplasm] + 0.368644 C24:0 chain [cytoplasm] | several | - | - | -
r_1940: MIPC transport | mannosylinositol phosphorylceramide C (C24) [Golgi] <=> mannosylinositol phosphorylceramide C (C24) [endoplasmic reticulum] | several | - | - | -
r_0754: MIPC synthase | GDP-alpha-D-mannose + inositol-P-ceramide C (C26) => GDP + mannosylinositol phosphorylceramide C (C26) | Golgi | 2.-.-.-, 2.4.-.- | (CSG2 and CSH1) or (CSG2 and SUR1) | -
r_3404: inositolphosphotransferase (PI (1-16:0, 2-16:1) MIPC-C (C26)) | mannosylinositol phosphorylceramide C (C26) [Golgi] + 1-phosphatidyl-1D-myo-inositol (1-16:0, 2-16:1) [Golgi membrane] => inositol phosphomannosylinositol phosphoceramide C (C26) [Golgi] + diglyceride (1-16:0, 2-16:1) [Golgi membrane] | several | 2.-.-.- | IPT1 | -
r_1486: inositol phosphomannosylinositol phosphoceramide C (C26) [Golgi] SLIME rxn | inositol phosphomannosylinositol phosphoceramide C (C26) [Golgi] => 1.35858 inositol phosphomannosylinositol phosphoceramide backbone [Golgi] + 0.284483 C18:0 chain [cytoplasm] + 0.396698 C26:0 chain [cytoplasm] | several | - | - | -
r_1928: M(IP)2C transport | inositol phosphomannosylinositol phosphoceramide C (C26) [Golgi] <=> inositol phosphomannosylinositol phosphoceramide C (C26) [endoplasmic reticulum] | several | - | - | -
r_3405: inositolphosphotransferase (PI (1-16:1, 2-16:1) MIPC-C (C26)) | mannosylinositol phosphorylceramide C (C26) [Golgi] + 1-phosphatidyl-1D-myo-inositol (1-16:1, 2-16:1) [Golgi membrane] => inositol phosphomannosylinositol phosphoceramide C (C26) [Golgi] + diglyceride (1-16:1, 2-16:1) [Golgi membrane] | several | 2.-.-.- | IPT1 | -
r_3406: inositolphosphotransferase (PI (1-18:0, 2-16:1) MIPC-C (C26)) | mannosylinositol phosphorylceramide C (C26) [Golgi] + 1-phosphatidyl-1D-myo-inositol (1-18:0, 2-16:1) [Golgi membrane] => inositol phosphomannosylinositol phosphoceramide C (C26) [Golgi] + diglyceride (1-18:0, 2-16:1) [Golgi membrane] | several | 2.-.-.- | IPT1 | -
r_3407: inositolphosphotransferase (PI (1-18:1, 2-16:1) MIPC-C (C26)) | mannosylinositol phosphorylceramide C (C26) [Golgi] + 1-phosphatidyl-1D-myo-inositol (1-18:1, 2-16:1) [Golgi membrane] => inositol phosphomannosylinositol phosphoceramide C (C26) [Golgi] + diglyceride (1-18:1, 2-16:1) [Golgi membrane] | several | 2.-.-.- | IPT1 | -
r_3408: inositolphosphotransferase (PI (1-16:0, 2-18:1) MIPC-C (C26)) | mannosylinositol phosphorylceramide C (C26) [Golgi] + 1-phosphatidyl-1D-myo-inositol (1-16:0, 2-18:1) [Golgi membrane] => inositol phosphomannosylinositol phosphoceramide C (C26) [Golgi] + diglyceride (1-16:0, 2-18:1) [Golgi membrane] | several | 2.-.-.- | IPT1 | -
r_3409: inositolphosphotransferase (PI (1-16:1, 2-18:1) MIPC-C (C26)) | mannosylinositol phosphorylceramide C (C26) [Golgi] + 1-phosphatidyl-1D-myo-inositol (1-16:1, 2-18:1) [Golgi membrane] => inositol phosphomannosylinositol phosphoceramide C (C26) [Golgi] + diglyceride (1-16:1, 2-18:1) [Golgi membrane] | several | 2.-.-.- | IPT1 | -
r_3410: inositolphosphotransferase (PI (1-18:0, 2-18:1) MIPC-C (C26)) | mannosylinositol phosphorylceramide C (C26) [Golgi] + 1-phosphatidyl-1D-myo-inositol (1-18:0, 2-18:1) [Golgi membrane] => inositol phosphomannosylinositol phosphoceramide C (C26) [Golgi] + diglyceride (1-18:0, 2-18:1) [Golgi membrane] | several | 2.-.-.- | IPT1 | -
r_3411: inositolphosphotransferase (PI (1-18:1, 2-18:1) MIPC-C (C26)) | mannosylinositol phosphorylceramide C (C26) [Golgi] + 1-phosphatidyl-1D-myo-inositol (1-18:1, 2-18:1) [Golgi membrane] => inositol phosphomannosylinositol phosphoceramide C (C26) [Golgi] + diglyceride (1-18:1, 2-18:1) [Golgi membrane] | several | 2.-.-.- | IPT1 | -
r_1512: mannosylinositol phosphorylceramide C (C26) [Golgi] SLIME rxn | mannosylinositol phosphorylceramide C (C26) [Golgi] => 1.11646 mannosylinositol phosphorylceramide backbone [Golgi] + 0.284483 C18:0 chain [cytoplasm] + 0.396698 C26:0 chain [cytoplasm] | several | - | - | -
r_1945: MIPC transport | mannosylinositol phosphorylceramide C (C26) [Golgi] <=> mannosylinositol phosphorylceramide C (C26) [endoplasmic reticulum] | several | - | - | -
r_0755: MIPC synthase | GDP-alpha-D-mannose + inositol-P-ceramide D (C24) => GDP + mannosylinositol phosphorylceramide D (C24) | Golgi | 2.-.-.-, 2.4.-.- | (CSG2 and CSH1) or (CSG2 and SUR1) | -
r_3412: inositolphosphotransferase (PI (1-16:0, 2-16:1) MIPC-D (C24)) | mannosylinositol phosphorylceramide D (C24) [Golgi] + 1-phosphatidyl-1D-myo-inositol (1-16:0, 2-16:1) [Golgi membrane] => inositol phosphomannosylinositol phosphoceramide D (C24) [Golgi] + diglyceride (1-16:0, 2-16:1) [Golgi membrane] | several | 2.-.-.- | IPT1 | -
r_1487: inositol phosphomannosylinositol phosphoceramide D (C24) [Golgi] SLIME rxn | inositol phosphomannosylinositol phosphoceramide D (C24) [Golgi] => 1.34653 inositol phosphomannosylinositol phosphoceramide backbone [Golgi] + 0.284483 C18:0 chain [cytoplasm] + 0.368644 C24:0 chain [cytoplasm] | several | - | - | -
r_1924: M(IP)2C transport | inositol phosphomannosylinositol phosphoceramide D (C24) [Golgi] <=> inositol phosphomannosylinositol phosphoceramide D (C24) [endoplasmic reticulum] | several | - | - | -
r_3413: inositolphosphotransferase (PI (1-16:1, 2-16:1) MIPC-D (C24)) | mannosylinositol phosphorylceramide D (C24) [Golgi] + 1-phosphatidyl-1D-myo-inositol (1-16:1, 2-16:1) [Golgi membrane] => inositol phosphomannosylinositol phosphoceramide D (C24) [Golgi] + diglyceride (1-16:1, 2-16:1) [Golgi membrane] | several | 2.-.-.- | IPT1 | -
r_3414: inositolphosphotransferase (PI (1-18:0, 2-16:1) MIPC-D (C24)) | mannosylinositol phosphorylceramide D (C24) [Golgi] + 1-phosphatidyl-1D-myo-inositol (1-18:0, 2-16:1) [Golgi membrane] => inositol phosphomannosylinositol phosphoceramide D (C24) [Golgi] + diglyceride (1-18:0, 2-16:1) [Golgi membrane] | several | 2.-.-.- | IPT1 | -
r_3415: inositolphosphotransferase (PI (1-18:1, 2-16:1) MIPC-D (C24)) | mannosylinositol phosphorylceramide D (C24) [Golgi] + 1-phosphatidyl-1D-myo-inositol (1-18:1, 2-16:1) [Golgi membrane] => inositol phosphomannosylinositol phosphoceramide D (C24) [Golgi] + diglyceride (1-18:1, 2-16:1) [Golgi membrane] | several | 2.-.-.- | IPT1 | -
r_3416: inositolphosphotransferase (PI (1-16:0, 2-18:1) MIPC-D (C24)) | mannosylinositol phosphorylceramide D (C24) [Golgi] + 1-phosphatidyl-1D-myo-inositol (1-16:0, 2-18:1) [Golgi membrane] => inositol phosphomannosylinositol phosphoceramide D (C24) [Golgi] + diglyceride (1-16:0, 2-18:1) [Golgi membrane] | several | 2.-.-.- | IPT1 | -
r_3417: inositolphosphotransferase (PI (1-16:1, 2-18:1) MIPC-D (C24)) | mannosylinositol phosphorylceramide D (C24) [Golgi] + 1-phosphatidyl-1D-myo-inositol (1-16:1, 2-18:1) [Golgi membrane] => inositol phosphomannosylinositol phosphoceramide D (C24) [Golgi] + diglyceride (1-16:1, 2-18:1) [Golgi membrane] | several | 2.-.-.- | IPT1 | -
r_3418: inositolphosphotransferase (PI (1-18:0, 2-18:1) MIPC-D (C24)) | mannosylinositol phosphorylceramide D (C24) [Golgi] + 1-phosphatidyl-1D-myo-inositol (1-18:0, 2-18:1) [Golgi membrane] => inositol phosphomannosylinositol phosphoceramide D (C24) [Golgi] + diglyceride (1-18:0, 2-18:1) [Golgi membrane] | several | 2.-.-.- | IPT1 | -
r_3419: inositolphosphotransferase (PI (1-18:1, 2-18:1) MIPC-D (C24)) | mannosylinositol phosphorylceramide D (C24) [Golgi] + 1-phosphatidyl-1D-myo-inositol (1-18:1, 2-18:1) [Golgi membrane] => inositol phosphomannosylinositol phosphoceramide D (C24) [Golgi] + diglyceride (1-18:1, 2-18:1) [Golgi membrane] | several | 2.-.-.- | IPT1 | -
r_1517: mannosylinositol phosphorylceramide D (C24) [Golgi] SLIME rxn | mannosylinositol phosphorylceramide D (C24) [Golgi] => 1.1044 mannosylinositol phosphorylceramide backbone [Golgi] + 0.284483 C18:0 chain [cytoplasm] + 0.368644 C24:0 chain [cytoplasm] | several | - | - | -
r_1941: MIPC transport | mannosylinositol phosphorylceramide D (C24) [Golgi] <=> mannosylinositol phosphorylceramide D (C24) [endoplasmic reticulum] | several | - | - | -
r_0756: MIPC synthase | GDP-alpha-D-mannose + inositol-P-ceramide D (C26) => GDP + mannosylinositol phosphorylceramide D (C26) | Golgi | 2.-.-.-, 2.4.-.- | (CSG2 and CSH1) or (CSG2 and SUR1) | -
r_3420: inositolphosphotransferase (PI (1-16:0, 2-16:1) MIPC-D (C26)) | mannosylinositol phosphorylceramide D (C26) [Golgi] + 1-phosphatidyl-1D-myo-inositol (1-16:0, 2-16:1) [Golgi membrane] => inositol phosphomannosylinositol phosphoceramide D (C26) [Golgi] + diglyceride (1-16:0, 2-16:1) [Golgi membrane] | several | 2.-.-.- | IPT1 | -
r_1488: inositol phosphomannosylinositol phosphoceramide D (C26) [Golgi] SLIME rxn | inositol phosphomannosylinositol phosphoceramide D (C26) [Golgi] => 1.37458 inositol phosphomannosylinositol phosphoceramide backbone [Golgi] + 0.284483 C18:0 chain [cytoplasm] + 0.396698 C26:0 chain [cytoplasm] | several | - | - | -
r_1929: M(IP)2C transport | inositol phosphomannosylinositol phosphoceramide D (C26) [Golgi] <=> inositol phosphomannosylinositol phosphoceramide D (C26) [endoplasmic reticulum] | several | - | - | -
r_3421: inositolphosphotransferase (PI (1-16:1, 2-16:1) MIPC-D (C26)) | mannosylinositol phosphorylceramide D (C26) [Golgi] + 1-phosphatidyl-1D-myo-inositol (1-16:1, 2-16:1) [Golgi membrane] => inositol phosphomannosylinositol phosphoceramide D (C26) [Golgi] + diglyceride (1-16:1, 2-16:1) [Golgi membrane] | several | 2.-.-.- | IPT1 | -
r_3422: inositolphosphotransferase (PI (1-18:0, 2-16:1) MIPC-D (C26)) | mannosylinositol phosphorylceramide D (C26) [Golgi] + 1-phosphatidyl-1D-myo-inositol (1-18:0, 2-16:1) [Golgi membrane] => inositol phosphomannosylinositol phosphoceramide D (C26) [Golgi] + diglyceride (1-18:0, 2-16:1) [Golgi membrane] | several | 2.-.-.- | IPT1 | -
r_3423: inositolphosphotransferase (PI (1-18:1, 2-16:1) MIPC-D (C26)) | mannosylinositol phosphorylceramide D (C26) [Golgi] + 1-phosphatidyl-1D-myo-inositol (1-18:1, 2-16:1) [Golgi membrane] => inositol phosphomannosylinositol phosphoceramide D (C26) [Golgi] + diglyceride (1-18:1, 2-16:1) [Golgi membrane] | several | 2.-.-.- | IPT1 | -
r_3424: inositolphosphotransferase (PI (1-16:0, 2-18:1) MIPC-D (C26)) | mannosylinositol phosphorylceramide D (C26) [Golgi] + 1-phosphatidyl-1D-myo-inositol (1-16:0, 2-18:1) [Golgi membrane] => inositol phosphomannosylinositol phosphoceramide D (C26) [Golgi] + diglyceride (1-16:0, 2-18:1) [Golgi membrane] | several | 2.-.-.- | IPT1 | -
r_3425: inositolphosphotransferase (PI (1-16:1, 2-18:1) MIPC-D (C26)) | mannosylinositol phosphorylceramide D (C26) [Golgi] + 1-phosphatidyl-1D-myo-inositol (1-16:1, 2-18:1) [Golgi membrane] => inositol phosphomannosylinositol phosphoceramide D (C26) [Golgi] + diglyceride (1-16:1, 2-18:1) [Golgi membrane] | several | 2.-.-.- | IPT1 | -
r_3426: inositolphosphotransferase (PI (1-18:0, 2-18:1) MIPC-D (C26)) | mannosylinositol phosphorylceramide D (C26) [Golgi] + 1-phosphatidyl-1D-myo-inositol (1-18:0, 2-18:1) [Golgi membrane] => inositol phosphomannosylinositol phosphoceramide D (C26) [Golgi] + diglyceride (1-18:0, 2-18:1) [Golgi membrane] | several | 2.-.-.- | IPT1 | -
r_3427: inositolphosphotransferase (PI (1-18:1, 2-18:1) MIPC-D (C26)) | mannosylinositol phosphorylceramide D (C26) [Golgi] + 1-phosphatidyl-1D-myo-inositol (1-18:1, 2-18:1) [Golgi membrane] => inositol phosphomannosylinositol phosphoceramide D (C26) [Golgi] + diglyceride (1-18:1, 2-18:1) [Golgi membrane] | several | 2.-.-.- | IPT1 | -
r_1518: mannosylinositol phosphorylceramide D (C26) [Golgi] SLIME rxn | mannosylinositol phosphorylceramide D (C26) [Golgi] => 1.13246 mannosylinositol phosphorylceramide backbone [Golgi] + 0.284483 C18:0 chain [cytoplasm] + 0.396698 C26:0 chain [cytoplasm] | several | - | - | -
r_1946: MIPC transport | mannosylinositol phosphorylceramide D (C26) [Golgi] <=> mannosylinositol phosphorylceramide D (C26) [endoplasmic reticulum] | several | - | - | -
r_1803: GDP-alpha-D-mannose transport | GDP-alpha-D-mannose [cytoplasm] <=> GDP-alpha-D-mannose [Golgi] | several | - | - | -
r_1619: 5'-nucleotidase (GMP) | GMP + H2O => guanosine + phosphate | cytoplasm | - | PHM8 | -
r_1821: guanosine kinase | ATP + guanosine => ADP + GMP + H+ | cytoplasm | - | - | -
r_4049: RNA pseudoreaction | 0.0445348 AMP + 0.0432762 CMP + 0.0445348 GMP + 0.0579921 UMP => RNA | cytoplasm | - | - | -
r_4451: GMP transport via proton symport | H+ [extracellular] + GMP [extracellular] <=> GMP [cytoplasm] + H+ [cytoplasm] | several | - | - | -
r_1822: guanosine transport | guanosine [cytoplasm] => guanosine [mitochondrion] | several | - | - | -
r_1008: spontaneous cis-aconitate(3-) to trans-aconitate | cis-aconitate <=> trans-aconitate | mitochondrion | - | - | -
r_1009: spontaneous cis-aconitate(3-) to trans-aconitate | cis-aconitate <=> trans-aconitate | cytoplasm | - | - | -
r_1046: trans-aconitate 3-methyltransferase | S-adenosyl-L-methionine + trans-aconitate => (2E)-3-(methoxycarbonyl)pent-2-enedioic acid + S-adenosyl-L-homocysteine | cytoplasm | 2.1.1.145 | TMT1 | -